# Lipoic acid metabolism - Escherichia coli O104:H4 2009EL-2050 (EAEC)
KEGG pathway esm00785
Organism: Escherichia coli O104:H4 2009EL-2050 (EAEC) (Prokaryotes > Bacteria > Enterobacteria > Escherichia)
Genes are placed on KEGG's reference pathway by orthology. The organism may not use every step.
Class: Metabolism > Metabolism of cofactors and vitamins

## Pyruvate oxidation, pyruvate => acetyl-CoA (module M00307, complete in this genome)
Step 1: Pyruvate + Thiamin diphosphate => 2-(alpha-Hydroxyethyl)thiamine diphosphate. Pyruvate + Thiamin diphosphate <=> 2-(alpha-Hydroxyethyl)thiamine diphosphate + CO2 (R00014, EC 1.2.4.1). Catalysed by pyruvate dehydrogenase E1 component: aceE (O3M_20895).
Step 2: 2-(alpha-Hydroxyethyl)thiamine diphosphate + Enzyme N6-(lipoyl)lysine <=> [Dihydrolipoyllysine-residue acetyltransferase] S-acetyldihydrolipoyllysine + Thiamin diphosphate (R03270, EC 1.2.4.1). Catalysed by pyruvate dehydrogenase E1 component: aceE.
Step 3: [Dihydrolipoyllysine-residue acetyltransferase] S-acetyldihydrolipoyllysine => Acetyl-CoA + Enzyme N6-(dihydrolipoyl)lysine. Acetyl-CoA + Enzyme N6-(dihydrolipoyl)lysine <=> CoA + [Dihydrolipoyllysine-residue acetyltransferase] S-acetyldihydrolipoyllysine (R02569, EC 2.3.1.12). Catalysed by pyruvate dehydrogenase E2 component (dihydrolipoyllysine-residue acetyltransferase): aceF (O3M_20890).
* Alternative to steps 1-3: Pyruvate => Acetyl-CoA. Pyruvate + CoA + NAD+ <=> Acetyl-CoA + CO2 + NADH + H+ (R00209, EC 1.2.1.104). Catalysed by pyruvate dehydrogenase E1 component: aceE; dihydrolipoyl dehydrogenase: O3M_20885; pyruvate dehydrogenase E2 component (dihydrolipoyllysine-residue acetyltransferase): aceF. Alternatively: 2 Reduced ferredoxin + Acetyl-CoA + CO2 + 2 H+ <=> 2 Oxidized ferredoxin + Pyruvate + CoA (R01196, EC 1.2.7.1). Catalysed by pyruvate-ferredoxin/flavodoxin oxidoreductase: O3M_13560. Alternatively: Pyruvate + CoA + Oxidized flavodoxin <=> Acetyl-CoA + CO2 + Reduced flavodoxin (R10866, EC 1.2.8.1). Catalysed by pyruvate-ferredoxin/flavodoxin oxidoreductase: O3M_13560.
Step 4: Enzyme N6-(dihydrolipoyl)lysine <=> Enzyme N6-(lipoyl)lysine. Enzyme N6-(dihydrolipoyl)lysine + NAD+ <=> Enzyme N6-(lipoyl)lysine + NADH + H+ (R07618, EC 1.8.1.4). Catalysed by dihydrolipoyl dehydrogenase: O3M_20885.

## Lipoic acid biosynthesis, plants and bacteria, octanoyl-ACP => dihydrolipoyl-E2/H (module M00881, complete in this genome)
Step 1: Octanoyl-[acp] => [Lipoyl-carrier protein E2]-N6-octanoyl-L-lysine. Octanoyl-[acp] + Lipoyl-carrier protein E2 <=> [Lipoyl-carrier protein E2]-N6-octanoyl-L-lysine + Acyl-carrier protein (R12427, EC 2.3.1.181). Catalysed by lipoyl(octanoyl) transferase: O3M_18420.
Step 2: [Lipoyl-carrier protein E2]-N6-octanoyl-L-lysine => Enzyme N6-(dihydrolipoyl)lysine. [Lipoyl-carrier protein E2]-N6-octanoyl-L-lysine + [Fe-S] cluster scaffold protein carrying a [4Fe-4S]2+ cluster + 2 S-Adenosyl-L-methionine + 2 Reduced [2Fe-2S] ferredoxin + 8 H+ <=> Enzyme N6-(dihydrolipoyl)lysine + [Fe-S] cluster scaffold protein + 2 Hydrogen sulfide + 4 Fe2+ + 2 L-Methionine + 2 5'-Deoxyadenosine + 2 Oxidized [2Fe-2S] ferredoxin (R12423, EC 2.8.1.8). Catalysed by lipoyl synthase: O3M_18435.
Step 3: From the substrate of step 1: Octanoyl-[acp] => [Glycine cleavage system H]-N6-octanoyl-L-lysine. Octanoyl-[acp] + Glycine cleavage system H <=> [Glycine cleavage system H]-N6-octanoyl-L-lysine + Acyl-carrier protein (R12428, EC 2.3.1.181). Catalysed by lipoyl(octanoyl) transferase: O3M_18420.
Step 4: [Glycine cleavage system H]-N6-octanoyl-L-lysine => Dihydrolipoylprotein. [Glycine cleavage system H]-N6-octanoyl-L-lysine + [Fe-S] cluster scaffold protein carrying a [4Fe-4S]2+ cluster + 2 S-Adenosyl-L-methionine + 2 Reduced [2Fe-2S] ferredoxin + 8 H+ <=> Dihydrolipoylprotein + [Fe-S] cluster scaffold protein + 2 Hydrogen sulfide + 4 Fe2+ + 2 L-Methionine + 2 5'-Deoxyadenosine + 2 Oxidized [2Fe-2S] ferredoxin (R12424, EC 2.8.1.8). Catalysed by lipoyl synthase: O3M_18435.

## Glycine cleavage system (module M00621, complete in this genome)
Step 1: Glycine + Lipoylprotein <=> [Protein]-S8-aminomethyldihydrolipoyllysine + CO2 (R03425, EC 1.4.4.2). Catalysed by glycine cleavage system P protein (glycine dehydrogenase): O3M_04995.
Step 2: [Protein]-S8-aminomethyldihydrolipoyllysine + Tetrahydrofolate <=> Dihydrolipoylprotein + 5,10-Methylenetetrahydrofolate + Ammonia (R04125, EC 2.1.2.10). Catalysed by glycine cleavage system T protein (aminomethyltransferase): gcvT (O3M_04985).
Step 3: Dihydrolipoylprotein <=> Lipoylprotein. Dihydrolipoylprotein + NAD+ <=> Lipoylprotein + NADH + H+ (R03815, EC 1.8.1.4). Catalysed by dihydrolipoyl dehydrogenase: O3M_20885.
Step 4: From the substrate of step 2: Glycine + Tetrahydrofolate => Ammonia + 5,10-Methylenetetrahydrofolate. Glycine + Tetrahydrofolate + NAD+ <=> 5,10-Methylenetetrahydrofolate + Ammonia + CO2 + NADH + H+ (R01221, EC 1.4.1.27). Catalysed by glycine cleavage system P protein (glycine dehydrogenase): O3M_04995; dihydrolipoyl dehydrogenase: O3M_20885; glycine cleavage system T protein (aminomethyltransferase): gcvT; glycine cleavage system H protein: O3M_04990.

## Further reactions
* 2-Oxoglutarate + Thiamin diphosphate => 3-Carboxy-1-hydroxypropyl-ThPP. 2-Oxoglutarate + Thiamin diphosphate <=> 3-Carboxy-1-hydroxypropyl-ThPP + CO2 (R00621, EC 1.2.4.2). Catalysed by 2-oxoglutarate dehydrogenase E1 component: sucA (O3M_17995).
* 3-Carboxy-1-hydroxypropyl-ThPP + Enzyme N6-(lipoyl)lysine <=> [Dihydrolipoyllysine-residue succinyltransferase] S-succinyldihydrolipoyllysine + Thiamin diphosphate (R03316, EC 1.2.4.2). Catalysed by 2-oxoglutarate dehydrogenase E1 component: sucA.
* [Dihydrolipoyllysine-residue succinyltransferase] S-glutaryldihydrolipoyllysine => Enzyme N6-(dihydrolipoyl)lysine + Glutaryl-CoA. Glutaryl-CoA + Enzyme N6-(dihydrolipoyl)lysine <=> CoA + [Dihydrolipoyllysine-residue succinyltransferase] S-glutaryldihydrolipoyllysine (R02571, EC 2.3.1.61). Catalysed by 2-oxoglutarate dehydrogenase E2 component (dihydrolipoamide succinyltransferase): O3M_17990.
* [Dihydrolipoyllysine-residue succinyltransferase] S-succinyldihydrolipoyllysine => Succinyl-CoA + Enzyme N6-(dihydrolipoyl)lysine. Succinyl-CoA + Enzyme N6-(dihydrolipoyl)lysine <=> CoA + [Dihydrolipoyllysine-residue succinyltransferase] S-succinyldihydrolipoyllysine (R02570, EC 2.3.1.61). Catalysed by 2-oxoglutarate dehydrogenase E2 component (dihydrolipoamide succinyltransferase): O3M_17990.
* (R)-Lipoate => Lipoyl-AMP. ATP + (R)-Lipoate <=> Diphosphate + Lipoyl-AMP (R07770, EC 6.3.1.20). Catalysed by lipoate---protein ligase: lplA (O3M_21515).
* Octanoic acid => [Lipoyl-carrier protein E2]-N6-octanoyl-L-lysine. ATP + Octanoic acid + Lipoyl-carrier protein E2 <=> [Lipoyl-carrier protein E2]-N6-octanoyl-L-lysine + AMP + Diphosphate (R12429, EC 6.3.1.20). Catalysed by lipoate---protein ligase: lplA.
* (R)-Lipoate => Lipoylprotein. ATP + (R)-Lipoate + Glycine cleavage system H <=> Lipoylprotein + AMP + Diphosphate (R12433, EC 6.3.1.20). Catalysed by lipoate---protein ligase: lplA.
* Dihydrolipoate => Dihydrolipoyl-AMP. ATP + Dihydrolipoate <=> Dihydrolipoyl-AMP + Diphosphate (R12434). Catalysed by lipoate---protein ligase: lplA.
* (R)-Lipoate => Enzyme N6-(lipoyl)lysine. ATP + (R)-Lipoate + Lipoyl-carrier protein E2 <=> Enzyme N6-(lipoyl)lysine + AMP + Diphosphate (R12449, EC 6.3.1.20). Catalysed by lipoate---protein ligase: lplA.

## Modules complete in this genome
* Glycine cleavage system (M00621)
* Pyruvate oxidation, pyruvate => acetyl-CoA (M00307)
* Lipoic acid biosynthesis, plants and bacteria, octanoyl-ACP => dihydrolipoyl-E2/H (M00881)
